One subsystem of C_comes_ATCC27758 (cumbof/muODE), a genome-scale metabolic model of an organism or community that the file does not name: 6 reactions and 3 genes.

reaction | equation | compartment | EC | gene rule | PMID
glutamine racemase | L-Glutamine <-> D-Glutamine | cytosol | 5.1.1.10, 5.1.1.1 | NZ_DS499516_1_235 | -
serine racemase | L-Serine <-> D-Serine | cytosol | 5.1.1.10, 5.1.1.1 | NZ_DS499516_1_235 | -
ornithine racemase | Ornithine <-> D-Ornithine | cytosol | 5.1.1.10, 5.1.1.1 | NZ_DS499516_1_235 | -
2-Amino-3-mercaptopropionic acid racemase | L-Cysteine <-> D-Cysteine | cytosol | 5.1.1.10, 5.1.1.1 | NZ_DS499516_1_235 | -
L-2-Aminoadipate:2-oxoglutarate aminotransferase | 2-Oxoglutarate + L-2-Aminoadipate <-> L-Glutamate + 2-Oxoadipate | cytosol | 2.6.1.39 | NZ_DS499516_1_95 or NZ_DS499549_1_61 | -
amino-acid racemase | L-Amino acid <-> D-Amino acid | cytosol | 5.1.1.10, 5.1.1.1 | NZ_DS499516_1_235 | -

Genes: NZ_DS499516_1_235, NZ_DS499516_1_95, NZ_DS499549_1_61

Subsystem: L-lysine degradation V